EMBL GEMs Cupriavidus metallidurans CH34: Arginine and proline metabolism
Organism: Cupriavidus metallidurans CH34
38 reactions and 46 genes.
The model file names no subsystems; reactions are grouped by the subsystem or pathway that their identifiers have in BiGG, VMH, KEGG or MetaCyc, so a group may be only a fragment of its pathway.

reaction | equation | compartment | EC | gene rule | PMID
ACODA: Acetylornithine deacetylase | N2-Acetyl-L-ornithine + H2O => Acetate + Ornithine | cytosol | 3.5.1.16 | WP_011516681.1 or WP_011517874.1 or WP_011519291.1 | -
OCBT: Ornithine carbamoyltransferase | Carbamoyl phosphate + Ornithine <=> L-Citrulline + H+ + Phosphate | cytosol | 2.1.3.3 | WP_011517450.1 | -
ARGSS: Argininosuccinate synthase | L-Aspartate + ATP + L-Citrulline => AMP + N(omega)-(L-Arginino)succinate + H+ + Diphosphate | cytosol | 6.3.4.5 | argG | -
ARGSL: Argininosuccinate lyase | N(omega)-(L-Arginino)succinate <=> L-Arginine + Fumarate | cytosol | 4.3.2.1 | argG or WP_011517324.1 or WP_011518829.1 | -
ARGDC: Arginine decarboxylase | L-Arginine + H+ => Agmatine + CO2 | cytosol | 4.1.1.19 | NDB4MOL1_RS02040 | -
AGMT: Agmatinase | Agmatine + H2O => Putrescine + Urea | cytosol | 3.5.3.11 | - | -
PTRCTA: Putrescine Transaminase | 2-Oxoglutarate + Putrescine => 4-Aminobutanal + L-Glutamate | cytosol | 2.6.1.82 | - | -
ABUTD: Aminobutyraldehyde dehydrogenase | 4-Aminobutanal + H2O + Nicotinamide adenine dinucleotide => 4-Aminobutanoate + 2 H+ + Nicotinamide adenine dinucleotide - reduced | cytosol | 1.2.1.3 | WP_011518901.1 or WP_011519281.1 or WP_011519918.1 | -
ABTA: 4-aminobutyrate transaminase | 4-Aminobutanoate + 2-Oxoglutarate => L-Glutamate + Succinic semialdehyde | cytosol | 2.6.1.19 | WP_011516347.1 | -
ACGS: N-acetylglutamate synthase | Acetyl-CoA + L-Glutamate => N-Acetyl-L-glutamate + Coenzyme A + H+ | cytosol | 2.3.1.1 | NDB4MOL1_RS12750 or WP_011516783.1 or WP_011517611.1 | -
ACGK: Acetylglutamate kinase | N-Acetyl-L-glutamate + ATP => N-Acetyl-L-glutamyl 5-phosphate + ADP | cytosol | 2.7.2.8 | argB | -
AGPR: N-acetyl-g-glutamyl-phosphate reductase | N-Acetyl-L-glutamate 5-semialdehyde + Nicotinamide adenine dinucleotide phosphate + Phosphate <=> N-Acetyl-L-glutamyl 5-phosphate + H+ + Nicotinamide adenine dinucleotide phosphate - reduced | cytosol | 1.2.1.38 | WP_011516500.1 | -
ACOTA: Acetylornithine transaminase | N2-Acetyl-L-ornithine + 2-Oxoglutarate <=> N-Acetyl-L-glutamate 5-semialdehyde + L-Glutamate | cytosol | 2.6.1.11 | NDB4MOL1_RS01550 | -
NACODA: N-acetylornithine deacetylase | N-Acetyl-L-glutamate 5-semialdehyde + H2O => Acetate + L-Glutamate 5-semialdehyde | cytosol | - | WP_011516681.1 or WP_011517874.1 or WP_011519291.1 | -
G5SADs: L-glutamate 5-semialdehyde dehydratase (spontaneous) | L-Glutamate 5-semialdehyde => 1-Pyrroline-5-carboxylate + H+ + H2O | cytosol | - | none (spontaneous) | -
P5CD: 1-pyrroline-5-carboxylate dehydrogenase | 1-Pyrroline-5-carboxylate + 2 H2O + Nicotinamide adenine dinucleotide => L-Glutamate + H+ + Nicotinamide adenine dinucleotide - reduced | cytosol | 1.5.1.12 | WP_011517917.1 | -
GLU5K: Glutamate 5-kinase | ATP + L-Glutamate => ADP + L-Glutamate 5-phosphate | cytosol | 2.7.2.11 | proB | -
G5SD: Glutamate-5-semialdehyde dehydrogenase | L-Glutamate 5-phosphate + H+ + Nicotinamide adenine dinucleotide phosphate - reduced => L-Glutamate 5-semialdehyde + Nicotinamide adenine dinucleotide phosphate + Phosphate | cytosol | 1.2.1.41 | WP_011517506.1 | -
UNK3: 2-keto-4-methylthiobutyrate transamination | L-Glutamate + 2-keto-4-methylthiobutyrate => 2-Oxoglutarate + L-Methionine | cytosol | 2.6.1.5, 2.6.1.57 | gsiC or WP_011515815.1 or WP_011519349.1 | -
ORNTA: Ornithine transaminase | 2-Oxoglutarate + Ornithine => L-Glutamate + L-Glutamate 5-semialdehyde | cytosol | 2.6.1.13 | NDB4MOL1_RS01550 | -
P5CR: Pyrroline-5-carboxylate reductase | 1-Pyrroline-5-carboxylate + 2 H+ + Nicotinamide adenine dinucleotide phosphate - reduced => Nicotinamide adenine dinucleotide phosphate + L-Proline | cytosol | 1.5.1.2 | WP_011517479.1 | -
PROD2: Proline dehydrogenase | Flavin adenine dinucleotide oxidized + L-Proline => 1-Pyrroline-5-carboxylate + Flavin adenine dinucleotide reduced + H+ | cytosol | 1.5.99.8 | WP_011517917.1 | -
SSALx: Succinate-semialdehyde dehydrogenase (NAD) | H2O + Nicotinamide adenine dinucleotide + Succinic semialdehyde => 2 H+ + Nicotinamide adenine dinucleotide - reduced + Succinate | cytosol | 1.2.1.24 | WP_011517387.1 or WP_011519364.1 or WP_011519918.1 | -
SSALy: Succinate-semialdehyde dehydrogenase (NADP) | H2O + Nicotinamide adenine dinucleotide phosphate + Succinic semialdehyde => 2 H+ + Nicotinamide adenine dinucleotide phosphate - reduced + Succinate | cytosol | 1.2.1.79 | WP_011516312.1 or WP_011518468.1 or WP_011519364.1 or WP_011519918.1 | -
SPMS: Spermidine synthase | S-Adenosylmethioninamine + Putrescine => 5-Methylthioadenosine + H+ + Spermidine | cytosol | 2.5.1.16 | WP_011517515.1 or WP_011517891.1 or WP_011518985.1 or WP_011519096.1 | -
MTAN: Methylthioadenosine nucleosidase | 5-Methylthioadenosine + H2O => 5-Methylthio-D-ribose + Adenine | cytosol | 3.2.2.9 | WP_029308600.1 or WP_080710401.1 | -
MTRK: 5-methylthioribose kinase | 5-Methylthio-D-ribose + ATP => ADP + H+ + 5-Methylthio-5-deoxy-D-ribose 1-phosphate | cytosol | 2.7.1.100 | - | -
MTRI: 5-methylthioribose-1-phosphate isomerase | 5-Methylthio-5-deoxy-D-ribose 1-phosphate <=> 5-Methylthio-5-deoxy-D-ribulose 1-phosphate | cytosol | 5.3.1.23 | - | -
MDRPD: 5-Methylthio-5-deoxy-D-ribulose 1-phosphate dehydratase | 5-Methylthio-5-deoxy-D-ribulose 1-phosphate => H2O + 2,3-diketo-5-methylthio-1-phosphopentane | cytosol | 4.2.1.109 | - | -
DKMPPD2: 2 3 diketo 5 methylthio 1 phosphopentane degradation reaction | 3 H2O + 2,3-diketo-5-methylthio-1-phosphopentane => Formate + 6 H+ + Phosphate + 2-keto-4-methylthiobutyrate | cytosol | - | - | -
ARUH: L Arginine pyruvate transaminase | L-Arginine + Pyruvate <=> L-Alanine + 2-Oxoarginine | cytosol | 2.6.1.84 | WP_011517084.1 | -
OARGDC: Oxoarginine decarboxylase | H+ + 2-Oxoarginine => CO2 + 4-Guanidinobutanal | cytosol | 4.1.1.75 | - | -
GDBTALDH: 4 Guanidinobutanoate | H2O + Nicotinamide adenine dinucleotide + 4-Guanidinobutanal => 2 H+ + Nicotinamide adenine dinucleotide - reduced + 4 Guanidinobutanoate | cytosol | 1.2.1.54 | WP_011516352.1 | -
GUDBUTNAH: 4-Guanidinobutanoate amidinohydrolase | H2O + 4 Guanidinobutanoate => 4-Aminobutanoate + Urea | cytosol | 3.5.3.7 | - | -
ORNCD: Ornithine cyclodeaminase | Ornithine => Ammonium + L-Proline | cytosol | 4.3.1.12 | WP_011515446.1 or WP_011515903.1 or WP_011517946.1 or WP_011519249.1 | -
ADMDC: Adenosylmethionine decarboxylase | S-Adenosyl-L-methionine + H+ => S-Adenosylmethioninamine + CO2 | cytosol | 4.1.1.50 | WP_011517887.1 | -
AMPTASEPG: Aminopeptidase (pro-gly) | H2O + L-Prolinylglycine => Glycine + L-Proline | cytosol | - | WP_011515702.1 or WP_011517376.1 | -
CBPS: Carbamoyl-phosphate synthase (glutamine-hydrolysing) | 2 ATP + L-Glutamine + H2O + Bicarbonate => 2 ADP + Carbamoyl phosphate + L-Glutamate + 2 H+ + Phosphate | cytosol | 6.3.5.5 | WP_011516900.1 or carA or (WP_011516900.1 and carA) | -

Genes: WP_011516347.1, WP_011518901.1, WP_011519281.1, WP_011519918.1, argB, NDB4MOL1_RS12750, WP_011516783.1, WP_011517611.1, WP_011516681.1, WP_011517874.1, WP_011519291.1, NDB4MOL1_RS01550, WP_011517887.1, WP_011516500.1, WP_011515702.1, WP_011517376.1, NDB4MOL1_RS02040, argG, WP_011517324.1, WP_011518829.1, WP_011517084.1, WP_011516900.1, carA, WP_011517506.1, WP_011516352.1, proB, WP_029308600.1, WP_080710401.1, WP_011517450.1, WP_011515446.1, WP_011515903.1, WP_011517946.1, WP_011519249.1, WP_011517917.1, WP_011517479.1, WP_011517515.1, WP_011517891.1, WP_011518985.1, WP_011519096.1, WP_011517387.1, WP_011519364.1, WP_011516312.1, WP_011518468.1, gsiC, WP_011515815.1, WP_011519349.1